Pyrimidine catabolism in Escherichia coli
Subsystem of Escherichia_coli_str_K_12_substr_MG1655.mat&Lactobacillus_plantarum_JDM1.mat (Aruldoss-Immanuel/Community_model), a genome-scale metabolic model of Escherichia coli. It holds 16 reactions and 11 genes.

1. Cytosine Deaminase (CSND_org1)
   cytosine + Water + proton → Ammonium + uracil  (unknownCompartment1)
   Genes: 511145.12.peg.331_org1 or 511145.12.peg.344_org1

2. Dihydrouracil Dehydrogenase (NADP) (DURAD_org1)
   5,6-dihydrouracil + Nicotinamide adenine dinucleotide phosphate ⇌ proton + Nicotinamide adenine dinucleotide phosphate - reduced + uracil  (unknownCompartment1)
   Genes: 511145.12.peg.2229_org1

3. Pyrimidine-Nucleoside Phosphorylase (Uracil) (PYNP2r_org1)
   hydrogenphosphate + Uridine ⇌ alpha-D-Ribose 1-phosphate + uracil  (unknownCompartment1)
   Genes: 511145.12.peg.3947_org1

4. Dihydrothymin Dehydrogenase (NADP) (DURAD2_org1)
   5,6-dihydrothymine + Nicotinamide adenine dinucleotide phosphate ⇌ proton + Nicotinamide adenine dinucleotide phosphate - reduced + Thymine  (unknownCompartment1)
   Genes: 511145.12.peg.2229_org1

5. Thymidine Phosphorylase (TMDPP_org1)
   hydrogenphosphate + Thymidine ⇌ 2-Deoxy-D-ribose 1-phosphate + Thymine  (unknownCompartment1)
   Genes: 511145.12.peg.4530_org1

6. DUTP Diphosphatase (DUTPDP_org1)
   dUTP + Water → dUMP + proton + Diphosphate  (unknownCompartment1)
   Genes: 511145.12.peg.3760_org1

7. 5-Nucleotidase (dUMP) (NTD1_org1)
   dUMP + Water → Deoxyuridine + hydrogenphosphate  (unknownCompartment1)
   Genes: 511145.12.peg.2839_org1 or 511145.12.peg.500_org1

8. 5-Methylcytosine aminohydrolase (MCSNAH1r_org1)
   5-Methylcytosine + Water + proton → Ammonium + Thymine  (unknownCompartment1)
   Genes: 511145.12.peg.331_org1 or 511145.12.peg.344_org1

9. 5-Nucleotidase (UMP) (NTD2_org1)
   Water + UMP → hydrogenphosphate + Uridine  (unknownCompartment1)
   Genes: 511145.12.peg.500_org1

10. 5-Nucleotidase (dCMP) (NTD3_org1)
   dCMP + Water → Deoxycytidine + hydrogenphosphate  (unknownCompartment1)
   Genes: 511145.12.peg.500_org1

11. Deoxycytidine Deaminase (DCYTD_org1)
   Deoxycytidine + Water + proton → Deoxyuridine + Ammonium  (unknownCompartment1)
   Genes: 511145.12.peg.2225_org1

12. 5-Nucleotidase (CMP) (NTD4_org1)
   CMP + Water → Cytidine + hydrogenphosphate  (unknownCompartment1)
   Genes: 511145.12.peg.500_org1

13. Cytidine Deaminase (CYTD_org1)
   Cytidine + Water + proton → Ammonium + Uridine  (unknownCompartment1)
   Genes: 511145.12.peg.2225_org1

14. 5-Nucleotidase (dTMP) (NTD5_org1)
   dTMP + Water → hydrogenphosphate + Thymidine  (unknownCompartment1)
   Genes: 511145.12.peg.500_org1

15. DCMP Deaminase (DCMPDA_org2)
   dCMP + Water + proton ⇌ dUMP + Ammonium  (unknownCompartment2)
   Genes: 644042.15.peg.1831_org2

16. DUTP Diphosphatase (DUTPDP_org2)
   dUTP + Water → dUMP + proton + Diphosphate  (unknownCompartment2)
   Genes: 644042.15.peg.549_org2

Genes: 511145.12.peg.331_org1, 511145.12.peg.344_org1, 511145.12.peg.2225_org1, 511145.12.peg.2229_org1, 511145.12.peg.3760_org1, 511145.12.peg.2839_org1, 511145.12.peg.500_org1, 511145.12.peg.3947_org1, 511145.12.peg.4530_org1, 644042.15.peg.1831_org2, 644042.15.peg.549_org2